Pathway: Fatty acid biosynthesis - Cronobacter malonaticus CMCC45402
KEGG pathway csi00061
Organism: Cronobacter malonaticus CMCC45402 (Prokaryotes > Bacteria > Enterobacteria > Cronobacter)
Derived from the reference map by orthology, which does not show that the pathway is active here.
Class: Metabolism > Lipid metabolism

[Fatty acid biosynthesis, elongation (module M00083, complete in this genome)]
1) Acetyl-[acyl-carrier protein] + Malonyl-[acyl-carrier protein] => Acetoacetyl-[acp]. Acetyl-[acyl-carrier protein] + Malonyl-[acyl-carrier protein] <=> Acetoacetyl-[acp] + CO2 + Acyl-carrier protein (R04355, EC 2.3.1.179, 2.3.1.41). Catalysed by 3-oxoacyl-[acyl-carrier-protein] synthase I: P262_01758; 3-oxoacyl-[acyl-carrier-protein] synthase II: P262_03457.
2) Acetoacetyl-[acp] <=> (3R)-3-Hydroxybutanoyl-[acyl-carrier protein]. (3R)-3-Hydroxybutanoyl-[acyl-carrier protein] + NADP+ <=> Acetoacetyl-[acp] + NADPH + H+ (R04533, EC 1.1.1.100). Catalysed by 3-oxoacyl-[acyl-carrier protein] reductase: P262_02198, P262_02200, P262_03459.
3) (3R)-3-Hydroxybutanoyl-[acyl-carrier protein] <=> But-2-enoyl-[acyl-carrier protein]. (3R)-3-Hydroxybutanoyl-[acyl-carrier protein] <=> But-2-enoyl-[acyl-carrier protein] + H2O (R04428, EC 4.2.1.59). Catalysed by 3-hydroxyacyl-[acyl-carrier protein] dehydratase / trans-2-decenoyl-[acyl-carrier protein] isomerase: P262_03632; 3-hydroxyacyl-[acyl-carrier-protein] dehydratase: P262_04656.
4) But-2-enoyl-[acyl-carrier protein] <=> Butyryl-[acp]. Butyryl-[acp] + NAD+ <=> But-2-enoyl-[acyl-carrier protein] + NADH + H+ (R04429, EC 1.3.1.9). Catalysed by enoyl-[acyl-carrier protein] reductase I: P262_02602. Alternatively: Butyryl-[acp] + NADP+ <=> But-2-enoyl-[acyl-carrier protein] + NADPH + H+ (R04430, EC 1.3.1.10). Catalysed by enoyl-[acyl-carrier protein] reductase I: P262_02602.
5) Butyryl-[acp] + Malonyl-[acyl-carrier protein] => 3-Oxohexanoyl-[acp]. Butyryl-[acp] + Malonyl-[acyl-carrier protein] <=> 3-Oxohexanoyl-[acp] + CO2 + Acyl-carrier protein (R04952, EC 2.3.1.179, 2.3.1.41). Catalysed by 3-oxoacyl-[acyl-carrier-protein] synthase I: P262_01758; 3-oxoacyl-[acyl-carrier-protein] synthase II: P262_03457.
6) 3-Oxohexanoyl-[acp] <=> (3R)-3-Hydroxyhexanoyl-[acyl-carrier protein]. (3R)-3-Hydroxyhexanoyl-[acyl-carrier protein] + NADP+ <=> 3-Oxohexanoyl-[acp] + NADPH + H+ (R04953, EC 1.1.1.100). Catalysed by 3-oxoacyl-[acyl-carrier protein] reductase: P262_02198, P262_02200, P262_03459.
7) (3R)-3-Hydroxyhexanoyl-[acyl-carrier protein] <=> trans-Hex-2-enoyl-[acp]. (3R)-3-Hydroxyhexanoyl-[acyl-carrier protein] <=> trans-Hex-2-enoyl-[acp] + H2O (R04954, EC 4.2.1.59). Catalysed by 3-hydroxyacyl-[acyl-carrier protein] dehydratase / trans-2-decenoyl-[acyl-carrier protein] isomerase: P262_03632; 3-hydroxyacyl-[acyl-carrier-protein] dehydratase: P262_04656.
8) trans-Hex-2-enoyl-[acp] <=> Hexanoyl-[acp]. Hexanoyl-[acp] + NAD+ <=> trans-Hex-2-enoyl-[acp] + NADH + H+ (R04955, EC 1.3.1.9). Catalysed by enoyl-[acyl-carrier protein] reductase I: P262_02602. Alternatively: Hexanoyl-[acp] + NADP+ <=> trans-Hex-2-enoyl-[acp] + NADPH + H+ (R04956, EC 1.3.1.10). Catalysed by enoyl-[acyl-carrier protein] reductase I: P262_02602.
9) Hexanoyl-[acp] + Malonyl-[acyl-carrier protein] => 3-Oxooctanoyl-[acp]. Hexanoyl-[acp] + Malonyl-[acyl-carrier protein] <=> 3-Oxooctanoyl-[acp] + CO2 + Acyl-carrier protein (R04957, EC 2.3.1.179, 2.3.1.41). Catalysed by 3-oxoacyl-[acyl-carrier-protein] synthase I: P262_01758; 3-oxoacyl-[acyl-carrier-protein] synthase II: P262_03457.
10) 3-Oxooctanoyl-[acp] <=> (3R)-3-Hydroxyoctanoyl-[acyl-carrier protein]. (3R)-3-Hydroxyoctanoyl-[acyl-carrier protein] + NADP+ <=> 3-Oxooctanoyl-[acp] + NADPH + H+ (R04536, EC 1.1.1.100). Catalysed by 3-oxoacyl-[acyl-carrier protein] reductase: P262_02198, P262_02200, P262_03459.
11) (3R)-3-Hydroxyoctanoyl-[acyl-carrier protein] <=> trans-Oct-2-enoyl-[acp]. (3R)-3-Hydroxyoctanoyl-[acyl-carrier protein] <=> trans-Oct-2-enoyl-[acp] + H2O (R04537, EC 4.2.1.59). Catalysed by 3-hydroxyacyl-[acyl-carrier protein] dehydratase / trans-2-decenoyl-[acyl-carrier protein] isomerase: P262_03632; 3-hydroxyacyl-[acyl-carrier-protein] dehydratase: P262_04656.
12) trans-Oct-2-enoyl-[acp] <=> Octanoyl-[acp]. Octanoyl-[acp] + NAD+ <=> trans-Oct-2-enoyl-[acp] + NADH + H+ (R04958, EC 1.3.1.9). Catalysed by enoyl-[acyl-carrier protein] reductase I: P262_02602. Alternatively: Octanoyl-[acp] + NADP+ <=> trans-Oct-2-enoyl-[acp] + NADPH + H+ (R04959, EC 1.3.1.10). Catalysed by enoyl-[acyl-carrier protein] reductase I: P262_02602.
13) Octanoyl-[acp] + Malonyl-[acyl-carrier protein] => 3-Oxodecanoyl-[acp]. Octanoyl-[acp] + Malonyl-[acyl-carrier protein] <=> 3-Oxodecanoyl-[acp] + CO2 + Acyl-carrier protein (R04960, EC 2.3.1.179, 2.3.1.41). Catalysed by 3-oxoacyl-[acyl-carrier-protein] synthase I: P262_01758; 3-oxoacyl-[acyl-carrier-protein] synthase II: P262_03457.
14) 3-Oxodecanoyl-[acp] <=> (3R)-3-Hydroxydecanoyl-[acyl-carrier protein]. (3R)-3-Hydroxydecanoyl-[acyl-carrier protein] + NADP+ <=> 3-Oxodecanoyl-[acp] + NADPH (R04534, EC 1.1.1.100). Catalysed by 3-oxoacyl-[acyl-carrier protein] reductase: P262_02198, P262_02200, P262_03459.
15) (3R)-3-Hydroxydecanoyl-[acyl-carrier protein] <=> trans-Dec-2-enoyl-[acp]. (3R)-3-Hydroxydecanoyl-[acyl-carrier protein] <=> trans-Dec-2-enoyl-[acp] + H2O (R04535, EC 4.2.1.59). Catalysed by 3-hydroxyacyl-[acyl-carrier protein] dehydratase / trans-2-decenoyl-[acyl-carrier protein] isomerase: P262_03632; 3-hydroxyacyl-[acyl-carrier-protein] dehydratase: P262_04656.
16) trans-Dec-2-enoyl-[acp] <=> Decanoyl-[acp]. Decanoyl-[acp] + NAD+ <=> trans-Dec-2-enoyl-[acp] + NADH + H+ (R04961, EC 1.3.1.9). Catalysed by enoyl-[acyl-carrier protein] reductase I: P262_02602. Alternatively: Decanoyl-[acp] + NADP+ <=> trans-Dec-2-enoyl-[acp] + NADPH + H+ (R04962, EC 1.3.1.10). Catalysed by enoyl-[acyl-carrier protein] reductase I: P262_02602.
17) Decanoyl-[acp] + Malonyl-[acyl-carrier protein] => 3-Oxododecanoyl-[acp]. Decanoyl-[acp] + Malonyl-[acyl-carrier protein] <=> 3-Oxododecanoyl-[acp] + CO2 + Acyl-carrier protein (R04963, EC 2.3.1.179, 2.3.1.41). Catalysed by 3-oxoacyl-[acyl-carrier-protein] synthase I: P262_01758; 3-oxoacyl-[acyl-carrier-protein] synthase II: P262_03457.
18) 3-Oxododecanoyl-[acp] <=> (3R)-3-Hydroxydodecanoyl-[acyl-carrier protein]. (3R)-3-Hydroxydodecanoyl-[acyl-carrier protein] + NADP+ <=> 3-Oxododecanoyl-[acp] + NADPH + H+ (R04964, EC 1.1.1.100). Catalysed by 3-oxoacyl-[acyl-carrier protein] reductase: P262_02198, P262_02200, P262_03459.
19) (3R)-3-Hydroxydodecanoyl-[acyl-carrier protein] <=> trans-Dodec-2-enoyl-[acp]. (3R)-3-Hydroxydodecanoyl-[acyl-carrier protein] <=> trans-Dodec-2-enoyl-[acp] + H2O (R04965, EC 4.2.1.59). Catalysed by 3-hydroxyacyl-[acyl-carrier protein] dehydratase / trans-2-decenoyl-[acyl-carrier protein] isomerase: P262_03632; 3-hydroxyacyl-[acyl-carrier-protein] dehydratase: P262_04656.
20) trans-Dodec-2-enoyl-[acp] <=> Dodecanoyl-[acyl-carrier protein]. Dodecanoyl-[acyl-carrier protein] + NAD+ <=> trans-Dodec-2-enoyl-[acp] + NADH + H+ (R04724, EC 1.3.1.9). Catalysed by enoyl-[acyl-carrier protein] reductase I: P262_02602. Alternatively: Dodecanoyl-[acyl-carrier protein] + NADP+ <=> trans-Dodec-2-enoyl-[acp] + NADPH + H+ (R04725, EC 1.3.1.10). Catalysed by enoyl-[acyl-carrier protein] reductase I: P262_02602.
21) Dodecanoyl-[acyl-carrier protein] + Malonyl-[acyl-carrier protein] => 3-Oxotetradecanoyl-[acp]. Dodecanoyl-[acyl-carrier protein] + Malonyl-[acyl-carrier protein] <=> 3-Oxotetradecanoyl-[acp] + CO2 + Acyl-carrier protein (R04726, EC 2.3.1.179, 2.3.1.41). Catalysed by 3-oxoacyl-[acyl-carrier-protein] synthase I: P262_01758; 3-oxoacyl-[acyl-carrier-protein] synthase II: P262_03457.
22) 3-Oxotetradecanoyl-[acp] <=> (3R)-3-Hydroxytetradecanoyl-[acyl-carrier protein]. (3R)-3-Hydroxytetradecanoyl-[acyl-carrier protein] + NADP+ <=> 3-Oxotetradecanoyl-[acp] + NADPH + H+ (R04566, EC 1.1.1.100). Catalysed by 3-oxoacyl-[acyl-carrier protein] reductase: P262_02198, P262_02200, P262_03459.
23) (3R)-3-Hydroxytetradecanoyl-[acyl-carrier protein] <=> trans-Tetradec-2-enoyl-[acp]. (3R)-3-Hydroxytetradecanoyl-[acyl-carrier protein] <=> trans-Tetradec-2-enoyl-[acp] + H2O (R04568, EC 4.2.1.59). Catalysed by 3-hydroxyacyl-[acyl-carrier protein] dehydratase / trans-2-decenoyl-[acyl-carrier protein] isomerase: P262_03632; 3-hydroxyacyl-[acyl-carrier-protein] dehydratase: P262_04656.
24) trans-Tetradec-2-enoyl-[acp] <=> Tetradecanoyl-[acp]. Tetradecanoyl-[acp] + NAD+ <=> trans-Tetradec-2-enoyl-[acp] + NADH + H+ (R04966, EC 1.3.1.9). Catalysed by enoyl-[acyl-carrier protein] reductase I: P262_02602. Alternatively: Tetradecanoyl-[acp] + NADP+ <=> trans-Tetradec-2-enoyl-[acp] + NADPH + H+ (R04967, EC 1.3.1.10). Catalysed by enoyl-[acyl-carrier protein] reductase I: P262_02602.
25) Tetradecanoyl-[acp] + Malonyl-[acyl-carrier protein] => 3-Oxohexadecanoyl-[acp]. Tetradecanoyl-[acp] + Malonyl-[acyl-carrier protein] <=> 3-Oxohexadecanoyl-[acp] + CO2 + Acyl-carrier protein (R04968, EC 2.3.1.179, 2.3.1.41). Catalysed by 3-oxoacyl-[acyl-carrier-protein] synthase I: P262_01758; 3-oxoacyl-[acyl-carrier-protein] synthase II: P262_03457.
26) 3-Oxohexadecanoyl-[acp] <=> (3R)-3-Hydroxypalmitoyl-[acyl-carrier protein]. (3R)-3-Hydroxypalmitoyl-[acyl-carrier protein] + NADP+ <=> 3-Oxohexadecanoyl-[acp] + NADPH + H+ (R04543, EC 1.1.1.100). Catalysed by 3-oxoacyl-[acyl-carrier protein] reductase: P262_02198, P262_02200, P262_03459.
27) (3R)-3-Hydroxypalmitoyl-[acyl-carrier protein] <=> trans-Hexadec-2-enoyl-[acp]. (3R)-3-Hydroxypalmitoyl-[acyl-carrier protein] <=> trans-Hexadec-2-enoyl-[acp] + H2O (R04544, EC 4.2.1.59). Catalysed by 3-hydroxyacyl-[acyl-carrier protein] dehydratase / trans-2-decenoyl-[acyl-carrier protein] isomerase: P262_03632; 3-hydroxyacyl-[acyl-carrier-protein] dehydratase: P262_04656.
28) trans-Hexadec-2-enoyl-[acp] <=> Hexadecanoyl-[acp]. Hexadecanoyl-[acp] + NAD+ <=> trans-Hexadec-2-enoyl-[acp] + NADH + H+ (R04969, EC 1.3.1.9). Catalysed by enoyl-[acyl-carrier protein] reductase I: P262_02602. Alternatively: Hexadecanoyl-[acp] + NADP+ <=> trans-Hexadec-2-enoyl-[acp] + NADPH + H+ (R04970, EC 1.3.1.10). Catalysed by enoyl-[acyl-carrier protein] reductase I: P262_02602.

[Fatty acid biosynthesis, initiation (module M00082, complete in this genome)]
1) Acetyl-CoA <=> Malonyl-CoA. ATP + Acetyl-CoA + HCO3- <=> ADP + Orthophosphate + Malonyl-CoA (R00742, EC 6.4.1.2). Catalysed by acetyl-CoA carboxylase, biotin carboxylase subunit: P262_05348; acetyl-CoA carboxylase carboxyl transferase subunit alpha: P262_04646; acetyl-CoA carboxylase carboxyl transferase subunit beta: P262_01774; acetyl-CoA carboxylase biotin carboxyl carrier protein: P262_05347.
2) Malonyl-CoA => Malonyl-[acyl-carrier protein]. Malonyl-CoA + Acyl-carrier protein <=> CoA + Malonyl-[acyl-carrier protein] (R01626, EC 2.3.1.39). Catalysed by [acyl-carrier-protein] S-malonyltransferase: P262_03460.
3) From the substrate of step 1: Acetyl-CoA => Acetyl-[acyl-carrier protein]. Reaction R01624. No gene is listed for this step.
4) Acetyl-[acyl-carrier protein] + Malonyl-[acyl-carrier protein] => Acetoacetyl-[acp]. Reaction R04355 (P262_01758, P262_03457), as in step 1 of module M00083.
  Alternative to steps 3-4: Acetyl-CoA + Malonyl-[acyl-carrier protein] => Acetoacetyl-[acp]. Acetyl-CoA + Malonyl-[acyl-carrier protein] <=> Acetoacetyl-[acp] + CoA + CO2 (R10707, EC 2.3.1.180). Catalysed by 3-oxoacyl-[acyl-carrier-protein] synthase III: P262_02389, P262_03461.

[Further reactions]
  Hexadecanoic acid => Palmitoyl-CoA. ATP + Hexadecanoic acid + CoA <=> AMP + Palmitoyl-CoA + Diphosphate (R01280, EC 6.2.1.3). Catalysed by long-chain-fatty-acid---CoA ligase: P262_02403, P262_02203.
  Acyl-[acyl-carrier protein] + Malonyl-[acyl-carrier protein] => 3-Oxoacyl-[acyl-carrier protein]. Acyl-[acyl-carrier protein] + Malonyl-[acyl-carrier protein] <=> 3-Oxoacyl-[acyl-carrier protein] + CO2 + Acyl-carrier protein (R02768, EC 2.3.1.179, 2.3.1.41). Catalysed by 3-oxoacyl-[acyl-carrier-protein] synthase I: P262_01758; 3-oxoacyl-[acyl-carrier-protein] synthase II: P262_03457.
  3-Oxoacyl-[acyl-carrier protein] <=> (3R)-3-Hydroxyacyl-[acyl-carrier protein]. (3R)-3-Hydroxyacyl-[acyl-carrier protein] + NADP+ <=> 3-Oxoacyl-[acyl-carrier protein] + NADPH + H+ (R02767, EC 1.1.1.100). Catalysed by 3-oxoacyl-[acyl-carrier protein] reductase: P262_02198, P262_02200, P262_03459.
  (3R)-3-Hydroxyacyl-[acyl-carrier protein] <=> trans-2,3-Dehydroacyl-[acyl-carrier protein]. (3R)-3-Hydroxyacyl-[acyl-carrier protein] <=> trans-2,3-Dehydroacyl-[acyl-carrier protein] + H2O (R10208, EC 4.2.1.59). Catalysed by 3-hydroxyacyl-[acyl-carrier protein] dehydratase / trans-2-decenoyl-[acyl-carrier protein] isomerase: P262_03632; 3-hydroxyacyl-[acyl-carrier-protein] dehydratase: P262_04656.
  trans-2,3-Dehydroacyl-[acyl-carrier protein] <=> Acyl-[acyl-carrier protein]. Acyl-[acyl-carrier protein] + NAD+ <=> trans-2,3-Dehydroacyl-[acyl-carrier protein] + NADH + H+ (R01403, EC 1.3.1.9). Catalysed by enoyl-[acyl-carrier protein] reductase I: P262_02602.
  trans-2,3-Dehydroacyl-[acyl-carrier protein] <=> Acyl-[acyl-carrier protein]. Acyl-[acyl-carrier protein] + NADP+ <=> trans-2,3-Dehydroacyl-[acyl-carrier protein] + NADPH + H+ (R01404, EC 1.3.1.10). Catalysed by enoyl-[acyl-carrier protein] reductase I: P262_02602.
  Hexadecanoyl-[acp] + Malonyl-[acyl-carrier protein] => 3-Oxostearoyl-[acp]. Hexadecanoyl-[acp] + Malonyl-[acyl-carrier protein] <=> 3-Oxostearoyl-[acp] + Acyl-carrier protein + CO2 (R07762, EC 2.3.1.179, 2.3.1.41). Catalysed by 3-oxoacyl-[acyl-carrier-protein] synthase I: P262_01758; 3-oxoacyl-[acyl-carrier-protein] synthase II: P262_03457.
  3-Oxostearoyl-[acp] <=> (3R)-3-Hydroxyoctadecanoyl-[acyl-carrier protein]. 3-Oxostearoyl-[acp] + NADPH + H+ <=> (3R)-3-Hydroxyoctadecanoyl-[acyl-carrier protein] + NADP+ (R07763, EC 1.1.1.100). Catalysed by 3-oxoacyl-[acyl-carrier protein] reductase: P262_02198, P262_02200, P262_03459.
  (3R)-3-Hydroxyoctadecanoyl-[acyl-carrier protein] <=> (2E)-Octadecenoyl-[acp]. (3R)-3-Hydroxyoctadecanoyl-[acyl-carrier protein] <=> (2E)-Octadecenoyl-[acp] + H2O (R07764, EC 2.3.1.-, 4.2.1.-). Catalysed by 3-hydroxyacyl-[acyl-carrier-protein] dehydratase: P262_04656.
  (2E)-Octadecenoyl-[acp] <=> Octadecanoyl-[acyl-carrier protein]. (2E)-Octadecenoyl-[acp] + NADH + H+ <=> Octadecanoyl-[acyl-carrier protein] + NAD+ (R07765, EC 1.3.1.9). Catalysed by enoyl-[acyl-carrier protein] reductase I: P262_02602.
  trans-Dec-2-enoyl-[acp] <=> cis-Dec-3-enoyl-[acp] (R07639, EC 5.3.3.14). Catalysed by 3-hydroxyacyl-[acyl-carrier protein] dehydratase / trans-2-decenoyl-[acyl-carrier protein] isomerase: P262_03632.
  Long-chain fatty acid => Long-chain acyl-CoA. ATP + Long-chain fatty acid + CoA <=> AMP + Diphosphate + Long-chain acyl-CoA (R00390, EC 6.2.1.3). Catalysed by long-chain-fatty-acid---CoA ligase: P262_02403, P262_02203.

[Other genes on the map]
  P262_03458: hypothetical protein [K02078]

[Modules complete in this genome]
  beta-Oxidation, acyl-CoA synthesis (M00086)
  Fatty acid biosynthesis, initiation (M00082)
  Fatty acid biosynthesis, elongation (M00083)
